One subsystem of AGORA2 Helicobacter pylori CPY1962, a genome-scale metabolic model of Helicobacter pylori CPY1962, version 2.01: 7 reactions and 6 genes.
Reactions are grouped by the subsystem they have in other AGORA2 strains.

- 2-Deoxy-5-hydroxymethylcytidine-5-diphosphate + ATP <-> 2-Deoxy-5-hydroxymethylcytidine-5-triphosphate + ADP in the cytoplasm. ATP:2-deoxy-5-hydroxymethylcytidine-5-diphosphate phosphotransferase, encoded by ndk.
- Cytidine + H2O + H+ -> Ammonium + Uridine in the cytoplasm. Cytidine Deaminase (EC 3.5.4.5), encoded by AYS26_RS04440.
- Deoxycytidine + H2O + H+ -> Deoxyuridine + Ammonium in the cytoplasm. Deoxycytidine Deaminase (EC 3.5.4.5), encoded by AYS26_RS04440.
- dUTP + H2O -> dUMP + H+ + Diphosphate in the cytoplasm. DUTP Diphosphatase (EC 3.6.1.-, 3.6.1.23, 3.6.1.9), encoded by AYS26_RS03410 or WP_000694155.1.
- dUMP + H2O -> Deoxyuridine + phosphate in the cytoplasm. 5-Nucleotidase (dUMP) (EC 3.1.3.5, 3.1.3.89), encoded by AYS26_RS06090.
- 5,6-dihydrouracil + NAD+ -> H+ + NADH + uracil in the cytoplasm. 5, 6-Dihydrouracil:NAD+ Oxidoreductase (EC 1.3.1.1), encoded by WP_000643461.1.
- H+ + NADH + Thymine -> 5,6-dihydrothymine + NAD+ in the cytoplasm. 5, 6-Dihydrothymine:NAD+ Oxidoreductase (EC 1.3.1.1), encoded by WP_000643461.1.

Subsystem: Pyrimidine catabolism